One subsystem of The Consensus Genome-Scale Metabolic Model of Yeast (hongzhonglu/digital_cell_course), a genome-scale metabolic model of Saccharomyces cerevisiae S288C: 4 reactions and 6 genes.

1. acylation of GPI inositol at 2 position, GPI-anchor assembly, step 3, EC 2.3.-.-
   6-(alpha-D-glucosaminyl)-1-phosphatidyl-1D-myo-inositol + palmitoyl-CoA <=> 6-(alpha-D-glucosaminyl)-O-acyl-1-phosphatidyl-1D-myo-inositol + coenzyme A  (endoplasmic reticulum)
   Genes: GWT1
   Evidence: PMID 12714589

2. GPI-anchor assembly, step 5, EC 2.4.1.-
   6-(alpha-D-glucosaminyl)-O-acyl-1-phosphatidyl-1D-myo-inositol + dolichyl D-mannosyl phosphate <=> 6-O-[alpha-D-mannosyl-(1->4)-alpha-D-glucosaminyl]-O-acyl-1-phosphatidyl-1D-myo-inositol + dolichyl phosphate  (endoplasmic reticulum)
   Genes: PBN1 and GPI14
   Evidence: PMID 11102867

3. GPI-anchor assembly, step 7, EC 2.4.1.-
   6-O-{2-O-[(2-aminoethyl)phosphoryl]-alpha-D-mannosyl-(1->4)-alpha-D-glucosaminyl}-O-acyl-1-phosphatidyl-1D-myo-inositol + dolichyl D-mannosyl phosphate <=> 6-O-{alpha-D-mannosyl-(1->6)-2-O-[(2-aminoethyl)phosphoryl]-alpha-D-mannosyl-(1->4)-alpha-D-glucosaminyl}-O-acyl-1-phosphatidyl-1D-myo-inositol + dolichyl phosphate  (endoplasmic reticulum)
   Genes: GPI18
   Evidence: PMID 15623507

4. GPI-anchor assembly, step 9, EC 2.-.-.-
   6-O-{alpha-D-mannosyl-(1->2)-alpha-D-mannosyl-(1->6)-2-O-[(2-aminoethyl)phosphoryl]-alpha-D-mannosyl-(1->4)-alpha-D-glucosaminyl}-O-acyl-1-phosphatidyl-1D-myo-inositol + phosphatidylethanolamine backbone <=> 6-[6-(2-aminoethylphosphoryl)-alpha-mannosyl-(1->6)-2-(2-aminoethylphosphoryl)-alpha-mannosyl-(1->6)-alpha-2-(2-aminoethylphosphoryl)mannosyl-(1->4)-alpha-glucosaminyl]-O-acyl-1-phosphatidyl-1D-myo-inositol + diglyceride backbone  (endoplasmic reticulum)
   Genes: GPI11 or GPI13
   Evidence: PMID 10793139

Subsystem: Glycosylphosphatidylinositol (gpi)-anchor biosynthesis